# Phosphatidylcholine:ceramide cholinephosphotransferase 1 (gene SGMS1, UniProt Q86VZ5, HMDBP00775, locus 10q11.2); also called Medulla oblongata-derived protein, Protein Mob, Sphingomyelin synthase 1, Transmembrane protein 23 (part 2 of 12)

Organism: Homo sapiens

## Associated metabolites
PC(22:4(7Z,10Z,13Z,16Z)/16:0); PC(22:4(7Z,10Z,13Z,16Z)/16:1(9Z)); PC(22:4(7Z,10Z,13Z,16Z)/18:0); PC(22:4(7Z,10Z,13Z,16Z)/18:1(11Z)); PC(22:4(7Z,10Z,13Z,16Z)/18:1(9Z)); PC(22:4(7Z,10Z,13Z,16Z)/18:2(9Z,12Z)); PC(22:4(7Z,10Z,13Z,16Z)/18:3(6Z,9Z,12Z)); PC(22:4(7Z,10Z,13Z,16Z)/18:3(9Z,12Z,15Z)); PC(22:4(7Z,10Z,13Z,16Z)/18:4(6Z,9Z,12Z,15Z)); PC(22:4(7Z,10Z,13Z,16Z)/20:0); PC(22:4(7Z,10Z,13Z,16Z)/20:1(11Z)); PC(22:4(7Z,10Z,13Z,16Z)/20:2(11Z,14Z)); PC(22:4(7Z,10Z,13Z,16Z)/20:3(5Z,8Z,11Z)); PC(22:4(7Z,10Z,13Z,16Z)/20:3(8Z,11Z,14Z)); PC(22:4(7Z,10Z,13Z,16Z)/20:4(5Z,8Z,11Z,14Z)); PC(22:4(7Z,10Z,13Z,16Z)/20:4(8Z,11Z,14Z,17Z)); PC(22:4(7Z,10Z,13Z,16Z)/20:5(5Z,8Z,11Z,14Z,17Z)); PC(22:4(7Z,10Z,13Z,16Z)/22:0); PC(22:4(7Z,10Z,13Z,16Z)/22:1(13Z)); PC(22:4(7Z,10Z,13Z,16Z)/22:2(13Z,16Z)); PC(22:4(7Z,10Z,13Z,16Z)/22:4(7Z,10Z,13Z,16Z)); PC(22:4(7Z,10Z,13Z,16Z)/22:5(4Z,7Z,10Z,13Z,16Z)); PC(22:4(7Z,10Z,13Z,16Z)/22:5(7Z,10Z,13Z,16Z,19Z)); PC(22:4(7Z,10Z,13Z,16Z)/22:6(4Z,7Z,10Z,13Z,16Z,19Z)); PC(22:4(7Z,10Z,13Z,16Z)/24:0); PC(22:4(7Z,10Z,13Z,16Z)/24:1(15Z)); PC(22:4(7Z,10Z,13Z,16Z)/P-16:0); PC(22:4(7Z,10Z,13Z,16Z)/P-18:0); PC(22:4(7Z,10Z,13Z,16Z)/P-18:1(11Z)); PC(22:4(7Z,10Z,13Z,16Z)/P-18:1(9Z)); PC(22:5(4Z,7Z,10Z,13Z,16Z)/14:0); PC(22:5(4Z,7Z,10Z,13Z,16Z)/14:1(9Z)); PC(22:5(4Z,7Z,10Z,13Z,16Z)/15:0); PC(22:5(4Z,7Z,10Z,13Z,16Z)/16:0); PC(22:5(4Z,7Z,10Z,13Z,16Z)/16:1(9Z)); PC(22:5(4Z,7Z,10Z,13Z,16Z)/18:0); PC(22:5(4Z,7Z,10Z,13Z,16Z)/18:1(11Z)); PC(22:5(4Z,7Z,10Z,13Z,16Z)/18:1(9Z)); PC(22:5(4Z,7Z,10Z,13Z,16Z)/18:2(9Z,12Z)); PC(22:5(4Z,7Z,10Z,13Z,16Z)/18:3(6Z,9Z,12Z)); PC(22:5(4Z,7Z,10Z,13Z,16Z)/18:3(9Z,12Z,15Z)); PC(22:5(4Z,7Z,10Z,13Z,16Z)/18:4(6Z,9Z,12Z,15Z)); PC(22:5(4Z,7Z,10Z,13Z,16Z)/20:0); PC(22:5(4Z,7Z,10Z,13Z,16Z)/20:1(11Z)); PC(22:5(4Z,7Z,10Z,13Z,16Z)/20:2(11Z,14Z)); PC(22:5(4Z,7Z,10Z,13Z,16Z)/20:3(5Z,8Z,11Z)); PC(22:5(4Z,7Z,10Z,13Z,16Z)/20:3(8Z,11Z,14Z)); PC(22:5(4Z,7Z,10Z,13Z,16Z)/20:4(5Z,8Z,11Z,14Z)); PC(22:5(4Z,7Z,10Z,13Z,16Z)/20:4(8Z,11Z,14Z,17Z)); PC(22:5(4Z,7Z,10Z,13Z,16Z)/20:5(5Z,8Z,11Z,14Z,17Z)); PC(22:5(4Z,7Z,10Z,13Z,16Z)/22:0); PC(22:5(4Z,7Z,10Z,13Z,16Z)/22:1(13Z)); PC(22:5(4Z,7Z,10Z,13Z,16Z)/22:2(13Z,16Z)); PC(22:5(4Z,7Z,10Z,13Z,16Z)/22:4(7Z,10Z,13Z,16Z)); PC(22:5(4Z,7Z,10Z,13Z,16Z)/22:5(4Z,7Z,10Z,13Z,16Z)); PC(22:5(4Z,7Z,10Z,13Z,16Z)/22:5(7Z,10Z,13Z,16Z,19Z)); PC(22:5(4Z,7Z,10Z,13Z,16Z)/22:6(4Z,7Z,10Z,13Z,16Z,19Z)); PC(22:5(4Z,7Z,10Z,13Z,16Z)/24:0); PC(22:5(4Z,7Z,10Z,13Z,16Z)/24:1(15Z)); PC(22:5(4Z,7Z,10Z,13Z,16Z)/P-16:0); PC(22:5(4Z,7Z,10Z,13Z,16Z)/P-18:0); PC(22:5(4Z,7Z,10Z,13Z,16Z)/P-18:1(11Z)); PC(22:5(4Z,7Z,10Z,13Z,16Z)/P-18:1(9Z)); PC(22:5(7Z,10Z,13Z,16Z,19Z)/14:0); PC(22:5(7Z,10Z,13Z,16Z,19Z)/14:1(9Z)); PC(22:5(7Z,10Z,13Z,16Z,19Z)/15:0); PC(22:5(7Z,10Z,13Z,16Z,19Z)/16:0); PC(22:5(7Z,10Z,13Z,16Z,19Z)/16:1(9Z)); PC(22:5(7Z,10Z,13Z,16Z,19Z)/18:0); PC(22:5(7Z,10Z,13Z,16Z,19Z)/18:1(11Z)); PC(22:5(7Z,10Z,13Z,16Z,19Z)/18:1(9Z)); PC(22:5(7Z,10Z,13Z,16Z,19Z)/18:2(9Z,12Z)); PC(22:5(7Z,10Z,13Z,16Z,19Z)/18:3(6Z,9Z,12Z)); PC(22:5(7Z,10Z,13Z,16Z,19Z)/18:3(9Z,12Z,15Z)); PC(22:5(7Z,10Z,13Z,16Z,19Z)/18:4(6Z,9Z,12Z,15Z)); PC(22:5(7Z,10Z,13Z,16Z,19Z)/20:0); PC(22:5(7Z,10Z,13Z,16Z,19Z)/20:1(11Z)); PC(22:5(7Z,10Z,13Z,16Z,19Z)/20:2(11Z,14Z)); PC(22:5(7Z,10Z,13Z,16Z,19Z)/20:3(5Z,8Z,11Z)); PC(22:5(7Z,10Z,13Z,16Z,19Z)/20:3(8Z,11Z,14Z)); PC(22:5(7Z,10Z,13Z,16Z,19Z)/20:4(5Z,8Z,11Z,14Z)); PC(22:5(7Z,10Z,13Z,16Z,19Z)/20:4(8Z,11Z,14Z,17Z)); PC(22:5(7Z,10Z,13Z,16Z,19Z)/20:5(5Z,8Z,11Z,14Z,17Z)); PC(22:5(7Z,10Z,13Z,16Z,19Z)/22:0); PC(22:5(7Z,10Z,13Z,16Z,19Z)/22:1(13Z)); PC(22:5(7Z,10Z,13Z,16Z,19Z)/22:2(13Z,16Z)); PC(22:5(7Z,10Z,13Z,16Z,19Z)/22:4(7Z,10Z,13Z,16Z)); PC(22:5(7Z,10Z,13Z,16Z,19Z)/22:5(4Z,7Z,10Z,13Z,16Z)); PC(22:5(7Z,10Z,13Z,16Z,19Z)/22:5(7Z,10Z,13Z,16Z,19Z)); PC(22:5(7Z,10Z,13Z,16Z,19Z)/22:6(4Z,7Z,10Z,13Z,16Z,19Z)); PC(22:5(7Z,10Z,13Z,16Z,19Z)/24:0); PC(22:5(7Z,10Z,13Z,16Z,19Z)/24:1(15Z)); PC(22:5(7Z,10Z,13Z,16Z,19Z)/P-16:0); PC(22:5(7Z,10Z,13Z,16Z,19Z)/P-18:0); PC(22:5(7Z,10Z,13Z,16Z,19Z)/P-18:1(11Z)); PC(22:5(7Z,10Z,13Z,16Z,19Z)/P-18:1(9Z)); PC(22:6(4Z,7Z,10Z,13Z,16Z,19Z)/14:0); PC(22:6(4Z,7Z,10Z,13Z,16Z,19Z)/14:1(9Z)); PC(22:6(4Z,7Z,10Z,13Z,16Z,19Z)/15:0); PC(22:6(4Z,7Z,10Z,13Z,16Z,19Z)/16:0); PC(22:6(4Z,7Z,10Z,13Z,16Z,19Z)/16:1(9Z)); PC(22:6(4Z,7Z,10Z,13Z,16Z,19Z)/18:0); PC(22:6(4Z,7Z,10Z,13Z,16Z,19Z)/18:1(11Z)); PC(22:6(4Z,7Z,10Z,13Z,16Z,19Z)/18:1(9Z)); PC(22:6(4Z,7Z,10Z,13Z,16Z,19Z)/18:2(9Z,12Z)); PC(22:6(4Z,7Z,10Z,13Z,16Z,19Z)/18:3(6Z,9Z,12Z)); PC(22:6(4Z,7Z,10Z,13Z,16Z,19Z)/18:3(9Z,12Z,15Z)); PC(22:6(4Z,7Z,10Z,13Z,16Z,19Z)/18:4(6Z,9Z,12Z,15Z)); PC(22:6(4Z,7Z,10Z,13Z,16Z,19Z)/20:0); PC(22:6(4Z,7Z,10Z,13Z,16Z,19Z)/20:1(11Z)); PC(22:6(4Z,7Z,10Z,13Z,16Z,19Z)/20:2(11Z,14Z)); PC(22:6(4Z,7Z,10Z,13Z,16Z,19Z)/20:3(5Z,8Z,11Z)); PC(22:6(4Z,7Z,10Z,13Z,16Z,19Z)/20:3(8Z,11Z,14Z)); PC(22:6(4Z,7Z,10Z,13Z,16Z,19Z)/20:4(5Z,8Z,11Z,14Z)); PC(22:6(4Z,7Z,10Z,13Z,16Z,19Z)/20:4(8Z,11Z,14Z,17Z)); PC(22:6(4Z,7Z,10Z,13Z,16Z,19Z)/20:5(5Z,8Z,11Z,14Z,17Z)); PC(22:6(4Z,7Z,10Z,13Z,16Z,19Z)/22:0); PC(22:6(4Z,7Z,10Z,13Z,16Z,19Z)/22:1(13Z)); PC(22:6(4Z,7Z,10Z,13Z,16Z,19Z)/22:2(13Z,16Z)); PC(22:6(4Z,7Z,10Z,13Z,16Z,19Z)/22:4(7Z,10Z,13Z,16Z)); PC(22:6(4Z,7Z,10Z,13Z,16Z,19Z)/22:5(4Z,7Z,10Z,13Z,16Z)); PC(22:6(4Z,7Z,10Z,13Z,16Z,19Z)/22:5(7Z,10Z,13Z,16Z,19Z)); PC(22:6(4Z,7Z,10Z,13Z,16Z,19Z)/22:6(4Z,7Z,10Z,13Z,16Z,19Z)); PC(22:6(4Z,7Z,10Z,13Z,16Z,19Z)/24:0); PC(22:6(4Z,7Z,10Z,13Z,16Z,19Z)/24:1(15Z)); PC(22:6(4Z,7Z,10Z,13Z,16Z,19Z)/P-16:0); PC(22:6(4Z,7Z,10Z,13Z,16Z,19Z)/P-18:0); PC(22:6(4Z,7Z,10Z,13Z,16Z,19Z)/P-18:1(11Z)); PC(22:6(4Z,7Z,10Z,13Z,16Z,19Z)/P-18:1(9Z)); PC(24:0/14:0); PC(24:0/14:1(9Z)); PC(24:0/15:0); PC(24:0/16:0); PC(24:0/16:1(9Z)); PC(24:0/18:0); PC(24:0/18:1(11Z)); PC(24:0/18:1(9Z)); PC(24:0/18:2(9Z,12Z)); PC(24:0/18:3(6Z,9Z,12Z)); PC(24:0/18:3(9Z,12Z,15Z)); PC(24:0/18:4(6Z,9Z,12Z,15Z)); PC(24:0/20:0); PC(24:0/20:1(11Z)); PC(24:0/20:2(11Z,14Z)); PC(24:0/20:3(5Z,8Z,11Z)); PC(24:0/20:3(8Z,11Z,14Z)); PC(24:0/20:4(5Z,8Z,11Z,14Z)); PC(24:0/20:4(8Z,11Z,14Z,17Z)); PC(24:0/20:5(5Z,8Z,11Z,14Z,17Z)); PC(24:0/22:0); PC(24:0/22:1(13Z)); PC(24:0/22:2(13Z,16Z)); PC(24:0/22:4(7Z,10Z,13Z,16Z)); PC(24:0/22:5(4Z,7Z,10Z,13Z,16Z)); PC(24:0/22:5(7Z,10Z,13Z,16Z,19Z)); PC(24:0/22:6(4Z,7Z,10Z,13Z,16Z,19Z)); PC(24:0/24:0); PC(24:0/24:1(15Z)); PC(24:0/P-16:0); PC(24:0/P-18:0); PC(24:0/P-18:1(11Z)); PC(24:0/P-18:1(9Z)); PC(24:1(15Z)/14:0); PC(24:1(15Z)/14:1(9Z)); PC(24:1(15Z)/15:0); PC(24:1(15Z)/16:0); PC(24:1(15Z)/16:1(9Z)); PC(24:1(15Z)/18:0); PC(24:1(15Z)/18:1(11Z)); PC(24:1(15Z)/18:1(9Z)); PC(24:1(15Z)/18:2(9Z,12Z)); PC(24:1(15Z)/18:3(6Z,9Z,12Z)); PC(24:1(15Z)/18:3(9Z,12Z,15Z)); PC(24:1(15Z)/18:4(6Z,9Z,12Z,15Z)); PC(24:1(15Z)/20:0); PC(24:1(15Z)/20:1(11Z)); PC(24:1(15Z)/20:2(11Z,14Z)); PC(24:1(15Z)/20:3(5Z,8Z,11Z)); PC(24:1(15Z)/20:3(8Z,11Z,14Z)); PC(24:1(15Z)/20:4(5Z,8Z,11Z,14Z)); PC(24:1(15Z)/20:4(8Z,11Z,14Z,17Z)); PC(24:1(15Z)/20:5(5Z,8Z,11Z,14Z,17Z)); PC(24:1(15Z)/22:0); PC(24:1(15Z)/22:1(13Z)); PC(24:1(15Z)/22:2(13Z,16Z)); PC(24:1(15Z)/22:4(7Z,10Z,13Z,16Z)); PC(24:1(15Z)/22:5(4Z,7Z,10Z,13Z,16Z)); PC(24:1(15Z)/22:5(7Z,10Z,13Z,16Z,19Z)); PC(24:1(15Z)/22:6(4Z,7Z,10Z,13Z,16Z,19Z)); PC(24:1(15Z)/24:0); PC(24:1(15Z)/24:1(15Z)); PC(24:1(15Z)/P-16:0); PC(24:1(15Z)/P-18:0); PC(24:1(15Z)/P-18:1(11Z)); PC(24:1(15Z)/P-18:1(9Z)); PC(20:3(8Z,11Z,14Z)/20:1(11Z)); PC(22:1(13Z)/18:1(11Z)); PC(P-16:0/14:0); PC(P-16:0/14:1(9Z)); PC(P-16:0/15:0); PC(P-16:0/16:0); PC(P-16:0/16:1(9Z)); PC(P-16:0/18:0); PC(P-16:0/18:1(11Z)); PC(P-16:0/18:1(9Z)); PC(P-16:0/18:2(9Z,12Z)); PC(P-16:0/18:3(6Z,9Z,12Z)); PC(P-16:0/18:3(9Z,12Z,15Z)); PC(P-16:0/18:4(6Z,9Z,12Z,15Z)); PC(P-16:0/20:0); PC(P-16:0/20:1(11Z)); PC(P-16:0/20:2(11Z,14Z)); PC(P-16:0/20:3(5Z,8Z,11Z)); PC(P-16:0/20:3(8Z,11Z,14Z)); PC(P-16:0/20:4(5Z,8Z,11Z,14Z)); PC(P-16:0/20:4(8Z,11Z,14Z,17Z)); PC(P-16:0/20:5(5Z,8Z,11Z,14Z,17Z)); PC(P-16:0/22:0); PC(P-16:0/22:1(13Z)); PC(P-16:0/22:2(13Z,16Z)); PC(P-16:0/22:4(7Z,10Z,13Z,16Z)); PC(P-16:0/22:5(4Z,7Z,10Z,13Z,16Z)); PC(P-16:0/22:5(7Z,10Z,13Z,16Z,19Z)); PC(P-16:0/22:6(4Z,7Z,10Z,13Z,16Z,19Z)); PC(P-16:0/24:0); PC(P-16:0/24:1(15Z)); PC(P-16:0/P-16:0); PC(P-16:0/P-18:1(11Z)); PC(P-16:0/P-18:1(9Z)); PC(P-18:0/14:0); PC(P-18:0/14:1(9Z)); PC(P-18:0/15:0); PC(P-18:0/16:0); PC(P-18:0/16:1(9Z)); PC(P-18:0/18:0); PC(P-18:0/18:1(11Z)); PC(P-18:0/18:1(9Z)); PC(P-18:0/18:2(9Z,12Z)); PC(P-18:0/18:3(6Z,9Z,12Z)); PC(P-18:0/18:3(9Z,12Z,15Z)); PC(P-18:0/18:4(6Z,9Z,12Z,15Z)); PC(P-18:0/20:0); PC(P-18:0/20:1(11Z)); PC(P-18:0/20:2(11Z,14Z)); PC(P-18:0/20:3(5Z,8Z,11Z)); PC(P-18:0/20:3(8Z,11Z,14Z)); PC(P-18:0/20:4(5Z,8Z,11Z,14Z)); PC(P-18:0/20:4(8Z,11Z,14Z,17Z)); PC(P-18:0/20:5(5Z,8Z,11Z,14Z,17Z)); PC(P-18:0/22:0); PC(P-18:0/22:1(13Z)); PC(P-18:0/22:2(13Z,16Z)); PC(P-18:0/22:4(7Z,10Z,13Z,16Z)); PC(P-18:0/22:5(4Z,7Z,10Z,13Z,16Z)); PC(P-18:0/22:5(7Z,10Z,13Z,16Z,19Z)); PC(P-18:0/22:6(4Z,7Z,10Z,13Z,16Z,19Z)); PC(P-18:0/24:0); PC(P-18:0/24:1(15Z)); PC(P-18:0/P-18:1(11Z)); PC(P-18:0/P-18:1(9Z)); PC(P-18:1(11Z)/14:0); PC(P-18:1(11Z)/14:1(9Z)); PC(P-18:1(11Z)/15:0); PC(P-18:1(11Z)/16:0); PC(P-18:1(11Z)/16:1(9Z)); PC(P-18:1(11Z)/18:0); PC(P-18:1(11Z)/18:1(11Z)); PC(P-18:1(11Z)/18:1(9Z)); PC(P-18:1(11Z)/18:2(9Z,12Z)); PC(P-18:1(11Z)/18:3(6Z,9Z,12Z)); PC(P-18:1(11Z)/18:3(9Z,12Z,15Z)); PC(P-18:1(11Z)/18:4(6Z,9Z,12Z,15Z)); PC(P-18:1(11Z)/20:0); PC(P-18:1(11Z)/20:1(11Z)); PC(P-18:1(11Z)/20:2(11Z,14Z)); PC(P-18:1(11Z)/20:3(5Z,8Z,11Z)); PC(P-18:1(11Z)/20:3(8Z,11Z,14Z)); PC(P-18:1(11Z)/20:4(5Z,8Z,11Z,14Z)); PC(P-18:1(11Z)/20:4(8Z,11Z,14Z,17Z)); PC(P-18:1(11Z)/20:5(5Z,8Z,11Z,14Z,17Z)); PC(P-18:1(11Z)/22:0); PC(P-18:1(11Z)/22:1(13Z)); PC(P-18:1(11Z)/22:2(13Z,16Z)); PC(P-18:1(11Z)/22:4(7Z,10Z,13Z,16Z)); PC(P-18:1(11Z)/22:5(4Z,7Z,10Z,13Z,16Z)); PC(P-18:1(11Z)/22:5(7Z,10Z,13Z,16Z,19Z)); PC(P-18:1(11Z)/22:6(4Z,7Z,10Z,13Z,16Z,19Z)); PC(P-18:1(11Z)/24:0); PC(P-18:1(11Z)/24:1(15Z)); PC(P-18:1(11Z)/P-16:0); PC(P-18:1(11Z)/P-18:0); PC(P-18:1(11Z)/P-18:1(11Z)); PC(P-18:1(11Z)/P-18:1(9Z)); PC(P-18:1(9Z)/14:0); PC(P-18:1(9Z)/14:1(9Z)); PC(P-18:1(9Z)/15:0); PC(P-18:1(9Z)/16:0); PC(P-18:1(9Z)/16:1(9Z)); PC(P-18:1(9Z)/18:0); PC(P-18:1(9Z)/18:1(11Z)); PC(P-18:1(9Z)/18:1(9Z)); PC(P-18:1(9Z)/18:2(9Z,12Z)); PC(P-18:1(9Z)/18:3(6Z,9Z,12Z)); PC(P-18:1(9Z)/18:3(9Z,12Z,15Z)); PC(P-18:1(9Z)/18:4(6Z,9Z,12Z,15Z)); PC(P-18:1(9Z)/20:0); PC(P-18:1(9Z)/20:1(11Z)); PC(P-18:1(9Z)/20:2(11Z,14Z)); PC(P-18:1(9Z)/20:3(5Z,8Z,11Z)); PC(P-18:1(9Z)/20:3(8Z,11Z,14Z)); PC(P-18:1(9Z)/20:4(5Z,8Z,11Z,14Z)); PC(P-18:1(9Z)/20:4(8Z,11Z,14Z,17Z)); PC(P-18:1(9Z)/20:5(5Z,8Z,11Z,14Z,17Z)); PC(P-18:1(9Z)/22:0); PC(P-18:1(9Z)/22:1(13Z)); PC(P-18:1(9Z)/22:2(13Z,16Z)); PC(P-18:1(9Z)/22:4(7Z,10Z,13Z,16Z)); PC(P-18:1(9Z)/22:5(4Z,7Z,10Z,13Z,16Z)); PC(P-18:1(9Z)/22:5(7Z,10Z,13Z,16Z,19Z)); PC(P-18:1(9Z)/22:6(4Z,7Z,10Z,13Z,16Z,19Z)); PC(P-18:1(9Z)/24:0); PC(P-18:1(9Z)/24:1(15Z)); PC(P-18:1(9Z)/P-16:0); PC(P-18:1(9Z)/P-18:0); PC(P-18:1(9Z)/P-18:1(11Z)); PC(P-18:1(9Z)/P-18:1(9Z)); Cytidine monophosphate; SM(d18:1/18:0); Citicoline; Cer(d18:1/12:0); Cer(d18:1/18:1(9Z)); Cer(d18:1/16:0); Cer(d18:1/18:0); Cer(d18:1/20:0); Cer(d18:1/22:0); Cer(d18:1/24:1(15Z)); Cer(d18:1/26:0); Cer(d18:1/24:0); Cer(d18:1/25:0); SM(d18:1/16:0); SM(d18:0/16:0); Cer(t18:0/16:0); PC(O-16:0/18:2(9Z,12Z)) (PMID 12486725); DG(14:0/14:0/0:0); DG(14:0/14:1(9Z)/0:0); DG(14:0/15:0/0:0); DG(14:0/16:0/0:0); DG(14:0/16:1(9Z)/0:0); DG(14:0/18:0/0:0); DG(14:0/18:1(11Z)/0:0); DG(14:0/18:1(9Z)/0:0); DG(14:0/18:2(9Z,12Z)/0:0); DG(14:0/18:3(6Z,9Z,12Z)/0:0); DG(14:0/18:3(9Z,12Z,15Z)/0:0); DG(14:0/18:4(6Z,9Z,12Z,15Z)/0:0); DG(14:0/20:0/0:0); DG(14:0/20:1(11Z)/0:0); DG(14:0/20:2(11Z,14Z)/0:0); DG(14:0/20:3(5Z,8Z,11Z)/0:0); DG(14:0/20:3(8Z,11Z,14Z)/0:0); DG(14:0/20:4(5Z,8Z,11Z,14Z)/0:0); DG(14:0/20:4(8Z,11Z,14Z,17Z)/0:0); DG(14:0/20:5(5Z,8Z,11Z,14Z,17Z)/0:0); DG(14:0/22:0/0:0); DG(14:0/22:1(13Z)/0:0); DG(14:0/22:2(13Z,16Z)/0:0); DG(14:0/22:4(7Z,10Z,13Z,16Z)/0:0); DG(14:0/22:5(4Z,7Z,10Z,13Z,16Z)/0:0); DG(14:0/22:5(7Z,10Z,13Z,16Z,19Z)/0:0); DG(14:0/22:6(4Z,7Z,10Z,13Z,16Z,19Z)/0:0); DG(14:0/24:0/0:0); DG(14:0/24:1(15Z)/0:0); DG(14:1(9Z)/14:0/0:0); DG(14:1(9Z)/14:1(9Z)/0:0); DG(14:1(9Z)/15:0/0:0); DG(14:1(9Z)/16:0/0:0); DG(14:1(9Z)/16:1(9Z)/0:0); DG(14:1(9Z)/18:0/0:0); DG(14:1(9Z)/18:1(11Z)/0:0); DG(14:1(9Z)/18:1(9Z)/0:0); DG(14:1(9Z)/18:2(9Z,12Z)/0:0); DG(14:1(9Z)/18:3(6Z,9Z,12Z)/0:0); DG(14:1(9Z)/18:3(9Z,12Z,15Z)/0:0); DG(14:1(9Z)/18:4(6Z,9Z,12Z,15Z)/0:0); DG(14:1(9Z)/20:0/0:0); DG(14:1(9Z)/20:1(11Z)/0:0); DG(14:1(9Z)/20:2(11Z,14Z)/0:0); DG(14:1(9Z)/20:3(5Z,8Z,11Z)/0:0); DG(14:1(9Z)/20:3(8Z,11Z,14Z)/0:0); DG(14:1(9Z)/20:4(5Z,8Z,11Z,14Z)/0:0); DG(14:1(9Z)/20:4(8Z,11Z,14Z,17Z)/0:0); DG(14:1(9Z)/20:5(5Z,8Z,11Z,14Z,17Z)/0:0); DG(14:1(9Z)/22:0/0:0); DG(14:1(9Z)/22:1(13Z)/0:0); DG(14:1(9Z)/22:2(13Z,16Z)/0:0); DG(14:1(9Z)/22:4(7Z,10Z,13Z,16Z)/0:0); DG(14:1(9Z)/22:5(4Z,7Z,10Z,13Z,16Z)/0:0); DG(14:1(9Z)/22:5(7Z,10Z,13Z,16Z,19Z)/0:0); DG(14:1(9Z)/22:6(4Z,7Z,10Z,13Z,16Z,19Z)/0:0); DG(14:1(9Z)/24:0/0:0); DG(14:1(9Z)/24:1(15Z)/0:0); DG(15:0/14:0/0:0); DG(15:0/14:1(9Z)/0:0); DG(15:0/15:0/0:0); DG(15:0/16:0/0:0); DG(15:0/16:1(9Z)/0:0); DG(15:0/18:0/0:0); DG(15:0/18:1(11Z)/0:0); DG(15:0/18:1(9Z)/0:0); DG(15:0/18:2(9Z,12Z)/0:0); DG(15:0/18:3(6Z,9Z,12Z)/0:0); DG(15:0/18:3(9Z,12Z,15Z)/0:0); DG(15:0/18:4(6Z,9Z,12Z,15Z)/0:0); DG(15:0/20:0/0:0); DG(15:0/20:1(11Z)/0:0); DG(15:0/20:2(11Z,14Z)/0:0); DG(15:0/20:3(5Z,8Z,11Z)/0:0); DG(15:0/20:3(8Z,11Z,14Z)/0:0); DG(15:0/20:4(5Z,8Z,11Z,14Z)/0:0); DG(15:0/20:4(8Z,11Z,14Z,17Z)/0:0); DG(15:0/20:5(5Z,8Z,11Z,14Z,17Z)/0:0); DG(15:0/22:0/0:0); DG(15:0/22:1(13Z)/0:0); DG(15:0/22:2(13Z,16Z)/0:0); DG(15:0/22:4(7Z,10Z,13Z,16Z)/0:0); DG(15:0/22:5(4Z,7Z,10Z,13Z,16Z)/0:0); DG(15:0/22:5(7Z,10Z,13Z,16Z,19Z)/0:0); DG(15:0/22:6(4Z,7Z,10Z,13Z,16Z,19Z)/0:0); DG(15:0/24:0/0:0); DG(15:0/24:1(15Z)/0:0); DG(16:0/14:0/0:0); DG(16:0/14:1(9Z)/0:0); DG(16:0/15:0/0:0); DG(16:0/16:0/0:0); DG(16:0/16:1(9Z)/0:0); DG(16:0/18:0/0:0); DG(16:0/18:1(11Z)/0:0); DG(16:0/18:1(9Z)/0:0); DG(16:0/18:2(9Z,12Z)/0:0); DG(16:0/18:3(6Z,9Z,12Z)/0:0); DG(16:0/18:3(9Z,12Z,15Z)/0:0); DG(16:0/18:4(6Z,9Z,12Z,15Z)/0:0); DG(16:0/20:0/0:0); DG(16:0/20:1(11Z)/0:0); DG(16:0/20:2(11Z,14Z)/0:0); DG(16:0/20:3(5Z,8Z,11Z)/0:0); DG(16:0/20:3(8Z,11Z,14Z)/0:0); DG(16:0/20:4(5Z,8Z,11Z,14Z)/0:0); DG(16:0/20:4(8Z,11Z,14Z,17Z)/0:0); DG(16:0/20:5(5Z,8Z,11Z,14Z,17Z)/0:0); DG(16:0/22:0/0:0); DG(16:0/22:1(13Z)/0:0); DG(16:0/22:2(13Z,16Z)/0:0); DG(16:0/22:4(7Z,10Z,13Z,16Z)/0:0); DG(16:0/22:5(4Z,7Z,10Z,13Z,16Z)/0:0); DG(16:0/22:5(7Z,10Z,13Z,16Z,19Z)/0:0); DG(16:0/22:6(4Z,7Z,10Z,13Z,16Z,19Z)/0:0); DG(16:0/24:0/0:0); DG(16:0/24:1(15Z)/0:0); DG(16:1(9Z)/14:0/0:0); DG(16:1(9Z)/14:1(9Z)/0:0); DG(16:1(9Z)/15:0/0:0); DG(16:1(9Z)/16:0/0:0); DG(16:1(9Z)/16:1(9Z)/0:0); DG(16:1(9Z)/18:0/0:0); DG(16:1(9Z)/18:1(11Z)/0:0); DG(16:1(9Z)/18:1(9Z)/0:0); DG(16:1(9Z)/18:2(9Z,12Z)/0:0); DG(16:1(9Z)/18:3(6Z,9Z,12Z)/0:0); DG(16:1(9Z)/18:3(9Z,12Z,15Z)/0:0); DG(16:1(9Z)/18:4(6Z,9Z,12Z,15Z)/0:0); DG(16:1(9Z)/20:0/0:0); DG(16:1(9Z)/20:1(11Z)/0:0); DG(16:1(9Z)/20:2(11Z,14Z)/0:0); DG(16:1(9Z)/20:3(5Z,8Z,11Z)/0:0); DG(16:1(9Z)/20:3(8Z,11Z,14Z)/0:0); DG(16:1(9Z)/20:4(5Z,8Z,11Z,14Z)/0:0); DG(16:1(9Z)/20:4(8Z,11Z,14Z,17Z)/0:0); DG(16:1(9Z)/20:5(5Z,8Z,11Z,14Z,17Z)/0:0); DG(16:1(9Z)/22:0/0:0); DG(16:1(9Z)/22:1(13Z)/0:0); DG(16:1(9Z)/22:2(13Z,16Z)/0:0); DG(16:1(9Z)/22:4(7Z,10Z,13Z,16Z)/0:0); DG(16:1(9Z)/22:5(4Z,7Z,10Z,13Z,16Z)/0:0); DG(16:1(9Z)/22:5(7Z,10Z,13Z,16Z,19Z)/0:0); DG(16:1(9Z)/22:6(4Z,7Z,10Z,13Z,16Z,19Z)/0:0); DG(16:1(9Z)/24:0/0:0); DG(16:1(9Z)/24:1(15Z)/0:0); DG(18:0/14:0/0:0); DG(18:0/14:1(9Z)/0:0); DG(18:0/15:0/0:0); DG(18:0/16:0/0:0); DG(18:0/16:1(9Z)/0:0); DG(18:0/18:0/0:0); DG(18:0/18:1(11Z)/0:0); DG(18:0/18:1(9Z)/0:0); DG(18:0/18:2(9Z,12Z)/0:0); DG(18:0/18:3(6Z,9Z,12Z)/0:0); DG(18:0/18:3(9Z,12Z,15Z)/0:0); DG(18:0/18:4(6Z,9Z,12Z,15Z)/0:0); DG(18:0/20:0/0:0); DG(18:0/20:1(11Z)/0:0); DG(18:0/20:2(11Z,14Z)/0:0); DG(18:0/20:3(5Z,8Z,11Z)/0:0); DG(18:0/20:3(8Z,11Z,14Z)/0:0); DG(18:0/20:4(5Z,8Z,11Z,14Z)/0:0); DG(18:0/20:4(8Z,11Z,14Z,17Z)/0:0); DG(18:0/20:5(5Z,8Z,11Z,14Z,17Z)/0:0); DG(18:0/22:0/0:0); DG(18:0/22:1(13Z)/0:0); DG(18:0/22:2(13Z,16Z)/0:0); DG(18:0/22:4(7Z,10Z,13Z,16Z)/0:0); DG(18:0/22:5(4Z,7Z,10Z,13Z,16Z)/0:0); DG(18:0/22:5(7Z,10Z,13Z,16Z,19Z)/0:0); DG(18:0/22:6(4Z,7Z,10Z,13Z,16Z,19Z)/0:0); DG(18:0/24:0/0:0); DG(18:0/24:1(15Z)/0:0); DG(18:1(11Z)/14:0/0:0); DG(18:1(11Z)/14:1(9Z)/0:0); DG(18:1(11Z)/15:0/0:0); DG(18:1(11Z)/16:0/0:0); DG(18:1(11Z)/16:1(9Z)/0:0); DG(18:1(11Z)/18:0/0:0); DG(18:1(11Z)/18:1(11Z)/0:0); DG(18:1(11Z)/18:1(9Z)/0:0); DG(18:1(11Z)/18:2(9Z,12Z)/0:0); DG(18:1(11Z)/18:3(6Z,9Z,12Z)/0:0); DG(18:1(11Z)/18:3(9Z,12Z,15Z)/0:0); DG(18:1(11Z)/18:4(6Z,9Z,12Z,15Z)/0:0); DG(18:1(11Z)/20:0/0:0); DG(18:1(11Z)/20:1(11Z)/0:0); DG(18:1(11Z)/20:2(11Z,14Z)/0:0); DG(18:1(11Z)/20:3(5Z,8Z,11Z)/0:0); DG(18:1(11Z)/20:3(8Z,11Z,14Z)/0:0); DG(18:1(11Z)/20:4(5Z,8Z,11Z,14Z)/0:0); DG(18:1(11Z)/20:4(8Z,11Z,14Z,17Z)/0:0); DG(18:1(11Z)/20:5(5Z,8Z,11Z,14Z,17Z)/0:0); DG(18:1(11Z)/22:0/0:0); DG(18:1(11Z)/22:1(13Z)/0:0); DG(18:1(11Z)/22:2(13Z,16Z)/0:0); DG(18:1(11Z)/22:4(7Z,10Z,13Z,16Z)/0:0); DG(18:1(11Z)/22:5(4Z,7Z,10Z,13Z,16Z)/0:0); DG(18:1(11Z)/22:5(7Z,10Z,13Z,16Z,19Z)/0:0); DG(18:1(11Z)/22:6(4Z,7Z,10Z,13Z,16Z,19Z)/0:0); DG(18:1(11Z)/24:0/0:0); DG(18:1(11Z)/24:1(15Z)/0:0); DG(18:1(9Z)/14:0/0:0); DG(18:1(9Z)/14:1(9Z)/0:0); DG(18:1(9Z)/15:0/0:0); DG(18:1(9Z)/16:0/0:0); DG(18:1(9Z)/16:1(9Z)/0:0); DG(18:1(9Z)/18:0/0:0); DG(18:1(9Z)/18:1(11Z)/0:0); DG(18:1(9Z)/18:1(9Z)/0:0); DG(18:1(9Z)/18:2(9Z,12Z)/0:0); DG(18:1(9Z)/18:3(6Z,9Z,12Z)/0:0); DG(18:1(9Z)/18:3(9Z,12Z,15Z)/0:0); DG(18:1(9Z)/18:4(6Z,9Z,12Z,15Z)/0:0); DG(18:1(9Z)/20:0/0:0); DG(18:1(9Z)/20:1(11Z)/0:0); DG(18:1(9Z)/20:2(11Z,14Z)/0:0); DG(18:1(9Z)/20:3(5Z,8Z,11Z)/0:0); DG(18:1(9Z)/20:3(8Z,11Z,14Z)/0:0); DG(18:1(9Z)/20:4(5Z,8Z,11Z,14Z)/0:0); DG(18:1(9Z)/20:4(8Z,11Z,14Z,17Z)/0:0); DG(18:1(9Z)/20:5(5Z,8Z,11Z,14Z,17Z)/0:0); DG(18:1(9Z)/22:0/0:0); DG(18:1(9Z)/22:1(13Z)/0:0); DG(18:1(9Z)/22:2(13Z,16Z)/0:0); DG(18:1(9Z)/22:4(7Z,10Z,13Z,16Z)/0:0); DG(18:1(9Z)/22:5(4Z,7Z,10Z,13Z,16Z)/0:0); DG(18:1(9Z)/22:5(7Z,10Z,13Z,16Z,19Z)/0:0); DG(18:1(9Z)/22:6(4Z,7Z,10Z,13Z,16Z,19Z)/0:0); DG(18:1(9Z)/24:0/0:0); DG(18:1(9Z)/24:1(15Z)/0:0); DG(18:2(9Z,12Z)/14:0/0:0); DG(18:2(9Z,12Z)/14:1(9Z)/0:0); DG(18:2(9Z,12Z)/15:0/0:0); DG(18:2(9Z,12Z)/16:0/0:0); DG(18:2(9Z,12Z)/16:1(9Z)/0:0); DG(18:2(9Z,12Z)/18:0/0:0); DG(18:2(9Z,12Z)/18:1(11Z)/0:0); DG(18:2(9Z,12Z)/18:1(9Z)/0:0); DG(18:2(9Z,12Z)/18:2(9Z,12Z)/0:0); DG(18:2(9Z,12Z)/18:3(6Z,9Z,12Z)/0:0); DG(18:2(9Z,12Z)/18:3(9Z,12Z,15Z)/0:0); DG(18:2(9Z,12Z)/18:4(6Z,9Z,12Z,15Z)/0:0); DG(18:2(9Z,12Z)/20:0/0:0); DG(18:2(9Z,12Z)/20:1(11Z)/0:0); DG(18:2(9Z,12Z)/20:2(11Z,14Z)/0:0); DG(18:2(9Z,12Z)/20:3(5Z,8Z,11Z)/0:0); DG(18:2(9Z,12Z)/20:3(8Z,11Z,14Z)/0:0); DG(18:2(9Z,12Z)/20:4(5Z,8Z,11Z,14Z)/0:0); DG(18:2(9Z,12Z)/20:4(8Z,11Z,14Z,17Z)/0:0); DG(18:2(9Z,12Z)/20:5(5Z,8Z,11Z,14Z,17Z)/0:0); DG(18:2(9Z,12Z)/22:0/0:0); DG(18:2(9Z,12Z)/22:1(13Z)/0:0); DG(18:2(9Z,12Z)/22:2(13Z,16Z)/0:0); DG(18:2(9Z,12Z)/22:4(7Z,10Z,13Z,16Z)/0:0); DG(18:2(9Z,12Z)/22:5(4Z,7Z,10Z,13Z,16Z)/0:0); DG(18:2(9Z,12Z)/22:5(7Z,10Z,13Z,16Z,19Z)/0:0); DG(18:2(9Z,12Z)/22:6(4Z,7Z,10Z,13Z,16Z,19Z)/0:0); DG(18:2(9Z,12Z)/24:0/0:0); DG(18:2(9Z,12Z)/24:1(15Z)/0:0); DG(18:3(6Z,9Z,12Z)/14:0/0:0); DG(18:3(6Z,9Z,12Z)/14:1(9Z)/0:0); DG(18:3(6Z,9Z,12Z)/15:0/0:0); DG(18:3(6Z,9Z,12Z)/16:0/0:0); DG(18:3(6Z,9Z,12Z)/16:1(9Z)/0:0); DG(18:3(6Z,9Z,12Z)/18:0/0:0); DG(18:3(6Z,9Z,12Z)/18:1(11Z)/0:0); DG(18:3(6Z,9Z,12Z)/18:1(9Z)/0:0); DG(18:3(6Z,9Z,12Z)/18:2(9Z,12Z)/0:0); DG(18:3(6Z,9Z,12Z)/18:3(6Z,9Z,12Z)/0:0); DG(18:3(6Z,9Z,12Z)/18:3(9Z,12Z,15Z)/0:0); DG(18:3(6Z,9Z,12Z)/18:4(6Z,9Z,12Z,15Z)/0:0); DG(18:3(6Z,9Z,12Z)/20:0/0:0); DG(18:3(6Z,9Z,12Z)/20:1(11Z)/0:0); DG(18:3(6Z,9Z,12Z)/20:2(11Z,14Z)/0:0); DG(18:3(6Z,9Z,12Z)/20:3(5Z,8Z,11Z)/0:0); DG(18:3(6Z,9Z,12Z)/20:3(8Z,11Z,14Z)/0:0); DG(18:3(6Z,9Z,12Z)/20:4(5Z,8Z,11Z,14Z)/0:0); DG(18:3(6Z,9Z,12Z)/20:4(8Z,11Z,14Z,17Z)/0:0); DG(18:3(6Z,9Z,12Z)/20:5(5Z,8Z,11Z,14Z,17Z)/0:0); DG(18:3(6Z,9Z,12Z)/22:0/0:0); DG(18:3(6Z,9Z,12Z)/22:1(13Z)/0:0); DG(18:3(6Z,9Z,12Z)/22:2(13Z,16Z)/0:0); DG(18:3(6Z,9Z,12Z)/22:4(7Z,10Z,13Z,16Z)/0:0); DG(18:3(6Z,9Z,12Z)/22:5(4Z,7Z,10Z,13Z,16Z)/0:0); DG(18:3(6Z,9Z,12Z)/22:5(7Z,10Z,13Z,16Z,19Z)/0:0); DG(18:3(6Z,9Z,12Z)/22:6(4Z,7Z,10Z,13Z,16Z,19Z)/0:0); DG(18:3(6Z,9Z,12Z)/24:0/0:0); DG(18:3(6Z,9Z,12Z)/24:1(15Z)/0:0); DG(18:3(9Z,12Z,15Z)/14:0/0:0); DG(18:3(9Z,12Z,15Z)/14:1(9Z)/0:0); DG(18:3(9Z,12Z,15Z)/15:0/0:0); DG(18:3(9Z,12Z,15Z)/16:0/0:0); DG(18:3(9Z,12Z,15Z)/16:1(9Z)/0:0); DG(18:3(9Z,12Z,15Z)/18:0/0:0); DG(18:3(9Z,12Z,15Z)/18:1(11Z)/0:0); DG(18:3(9Z,12Z,15Z)/18:1(9Z)/0:0); DG(18:3(9Z,12Z,15Z)/18:2(9Z,12Z)/0:0); DG(18:3(9Z,12Z,15Z)/18:3(6Z,9Z,12Z)/0:0); DG(18:3(9Z,12Z,15Z)/18:3(9Z,12Z,15Z)/0:0); DG(18:3(9Z,12Z,15Z)/18:4(6Z,9Z,12Z,15Z)/0:0); DG(18:3(9Z,12Z,15Z)/20:0/0:0); DG(18:3(9Z,12Z,15Z)/20:1(11Z)/0:0); DG(18:3(9Z,12Z,15Z)/20:2(11Z,14Z)/0:0); DG(18:3(9Z,12Z,15Z)/20:3(5Z,8Z,11Z)/0:0); DG(18:3(9Z,12Z,15Z)/20:3(8Z,11Z,14Z)/0:0); DG(18:3(9Z,12Z,15Z)/20:4(5Z,8Z,11Z,14Z)/0:0); DG(18:3(9Z,12Z,15Z)/20:4(8Z,11Z,14Z,17Z)/0:0); DG(18:3(9Z,12Z,15Z)/20:5(5Z,8Z,11Z,14Z,17Z)/0:0); DG(18:3(9Z,12Z,15Z)/22:0/0:0); DG(18:3(9Z,12Z,15Z)/22:1(13Z)/0:0); DG(18:3(9Z,12Z,15Z)/22:2(13Z,16Z)/0:0); DG(18:3(9Z,12Z,15Z)/22:4(7Z,10Z,13Z,16Z)/0:0); DG(18:3(9Z,12Z,15Z)/22:5(4Z,7Z,10Z,13Z,16Z)/0:0); DG(18:3(9Z,12Z,15Z)/22:5(7Z,10Z,13Z,16Z,19Z)/0:0); DG(18:3(9Z,12Z,15Z)/22:6(4Z,7Z,10Z,13Z,16Z,19Z)/0:0); DG(18:3(9Z,12Z,15Z)/24:0/0:0); DG(18:3(9Z,12Z,15Z)/24:1(15Z)/0:0); DG(18:4(6Z,9Z,12Z,15Z)/14:0/0:0); DG(18:4(6Z,9Z,12Z,15Z)/14:1(9Z)/0:0); DG(18:4(6Z,9Z,12Z,15Z)/15:0/0:0); DG(18:4(6Z,9Z,12Z,15Z)/16:0/0:0); DG(18:4(6Z,9Z,12Z,15Z)/16:1(9Z)/0:0); DG(18:4(6Z,9Z,12Z,15Z)/18:0/0:0); DG(18:4(6Z,9Z,12Z,15Z)/18:1(11Z)/0:0); DG(18:4(6Z,9Z,12Z,15Z)/18:1(9Z)/0:0); DG(18:4(6Z,9Z,12Z,15Z)/18:2(9Z,12Z)/0:0); DG(18:4(6Z,9Z,12Z,15Z)/18:3(6Z,9Z,12Z)/0:0); DG(18:4(6Z,9Z,12Z,15Z)/18:3(9Z,12Z,15Z)/0:0); DG(18:4(6Z,9Z,12Z,15Z)/18:4(6Z,9Z,12Z,15Z)/0:0); DG(18:4(6Z,9Z,12Z,15Z)/20:0/0:0); DG(18:4(6Z,9Z,12Z,15Z)/20:1(11Z)/0:0); DG(18:4(6Z,9Z,12Z,15Z)/20:2(11Z,14Z)/0:0); DG(18:4(6Z,9Z,12Z,15Z)/20:3(5Z,8Z,11Z)/0:0); DG(18:4(6Z,9Z,12Z,15Z)/20:3(8Z,11Z,14Z)/0:0); DG(18:4(6Z,9Z,12Z,15Z)/20:4(5Z,8Z,11Z,14Z)/0:0); DG(18:4(6Z,9Z,12Z,15Z)/20:4(8Z,11Z,14Z,17Z)/0:0); DG(18:4(6Z,9Z,12Z,15Z)/20:5(5Z,8Z,11Z,14Z,17Z)/0:0); DG(18:4(6Z,9Z,12Z,15Z)/22:0/0:0); DG(18:4(6Z,9Z,12Z,15Z)/22:1(13Z)/0:0); DG(18:4(6Z,9Z,12Z,15Z)/22:2(13Z,16Z)/0:0); DG(18:4(6Z,9Z,12Z,15Z)/22:4(7Z,10Z,13Z,16Z)/0:0); DG(18:4(6Z,9Z,12Z,15Z)/22:5(4Z,7Z,10Z,13Z,16Z)/0:0); DG(18:4(6Z,9Z,12Z,15Z)/22:5(7Z,10Z,13Z,16Z,19Z)/0:0); DG(18:4(6Z,9Z,12Z,15Z)/22:6(4Z,7Z,10Z,13Z,16Z,19Z)/0:0); DG(18:4(6Z,9Z,12Z,15Z)/24:0/0:0); DG(18:4(6Z,9Z,12Z,15Z)/24:1(15Z)/0:0); DG(20:0/14:0/0:0); DG(20:0/14:1(9Z)/0:0); DG(20:0/15:0/0:0); DG(20:0/16:0/0:0); DG(20:0/16:1(9Z)/0:0); DG(20:0/18:0/0:0); DG(20:0/18:1(11Z)/0:0); DG(20:0/18:1(9Z)/0:0); DG(20:0/18:2(9Z,12Z)/0:0); DG(20:0/18:3(6Z,9Z,12Z)/0:0); DG(20:0/18:3(9Z,12Z,15Z)/0:0); DG(20:0/18:4(6Z,9Z,12Z,15Z)/0:0); DG(20:0/20:0/0:0); DG(20:0/20:1(11Z)/0:0); DG(20:0/20:2(11Z,14Z)/0:0); DG(20:0/20:3(5Z,8Z,11Z)/0:0); DG(20:0/20:3(8Z,11Z,14Z)/0:0); DG(20:0/20:4(5Z,8Z,11Z,14Z)/0:0); DG(20:0/20:4(8Z,11Z,14Z,17Z)/0:0); DG(20:0/20:5(5Z,8Z,11Z,14Z,17Z)/0:0); DG(20:0/22:0/0:0); DG(20:0/22:1(13Z)/0:0); DG(20:0/22:2(13Z,16Z)/0:0); DG(20:0/22:4(7Z,10Z,13Z,16Z)/0:0); DG(20:0/22:5(4Z,7Z,10Z,13Z,16Z)/0:0); DG(20:0/22:5(7Z,10Z,13Z,16Z,19Z)/0:0); DG(20:0/22:6(4Z,7Z,10Z,13Z,16Z,19Z)/0:0); DG(20:0/24:0/0:0); DG(20:0/24:1(15Z)/0:0)